One subsystem of Shewanella_oneidensis_MR-1_SEED_model (yw595/SEED), a genome-scale metabolic model of Shewanella oneidensis: 3 reactions and 3 genes.

reaction | equation | compartment | EC | gene rule | PMID
Hexosaminidase | H2O + Chitobiose <=> 2 N-Acetyl-D-glucosamine | cytosol | 3.2.1.52 | peg.3405 | -
N-Acetyl-D-glucosamine-6-phosphate amidohydrolase | H2O + N-Acetyl-D-glucosamine 6-phosphate <=> Acetate + D-Glucosamine phosphate | cytosol | 3.5.1.25 | peg.3402 | -
D-Glucosamine-6-phosphate ketol-isomerase(deaminating) | H2O + D-Glucosamine phosphate => NH3 + D-fructose-6-phosphate | cytosol | 3.5.99.6 | peg.3403 | -

Subsystem: Chitin and N-acetylglucosamine utilization